One subsystem of Casini2022 - Methanothermobacter thermautotrophicus Z-245 (zoey-rw/soil_microbe_GEMs), a genome-scale metabolic model of Methanothermobacter thermautotrophicus: 22 reactions and 10 genes.

1. MptA: GTP cyclohydrolase, EC 3.5.4.39
   Guanosine 5'-triphosphate + H2O → 7,8-Dihydroneopterin 2',3'-cyclic phosphate + formate + Diphosphate + 2 Intracellular proton, H+_c  (cytosol)
   Genes: mptA

2. MptB: Cyclic phosphodiesterase, EC 3.1.4.56
   7,8-Dihydroneopterin 2',3'-cyclic phosphate + H2O → Dihydroneopterin phosphate, 7,8-Dihydroneopterin 3'-phosphate, dihydroneopterin 3'-monophosphate + Intracellular proton, H+_c  (cytosol)
   Genes: ISG36_RS08125

3. DHNP formation from dihydroneopterin 3'-monophosphate, EC 3.6.1.-
   Dihydroneopterin phosphate, 7,8-Dihydroneopterin 3'-phosphate, dihydroneopterin 3'-monophosphate + H2O ⇌ 7,8-Dihydroneopterin + Phosphate  (cytosol)

4. DHNP formation from dihydroneopterin 2'-monophosphate, EC 3.6.1.-
   7,8-Dihydroneopterin 2'-phosphate, dihydroneopterin 2'-monophosphate + H2O ⇌ 7,8-Dihydroneopterin + Phosphate  (cytosol)

5. MptD: dihydroneopterin aldolase, EC 4.1.2.25
   7,8-Dihydroneopterin ⇌ Glycolaldehyde, Hydroxyacetaldehyde + 6-Hydroxymethyl-7,8-dihydropterin  (cytosol)
   Genes: ISG36_RS05010

6. MptE: 6-hydroxmethyl-7,8-dihydropterin pyrophosphokinase, EC 2.7.6.3
   ATP + 6-Hydroxymethyl-7,8-dihydropterin → AMP + 6-Hydroxymethyl-7,8-dihydropterin diphosphate + 2 Intracellular proton, H+_c  (cytosol)
   Genes: ISG36_RS07810

7. H4MPTS: methylated 7,8 dihydropteroate synthase (ref 356, compound 3' synthesis) (methylation step in M.t. DH), EC 2.5.1.105
   6-Hydroxymethyl-7,8-dihydropterin diphosphate + 4-(beta-D-Ribofuranosyl)aniline 5'-phosphate, RFAP + 2 S-Adenosyl-L-methionine, SAM ⇌ [1-(2-amino-7-methyl-4-oxo-7,8-dihydro-3H-pteridin-6-yl)]ethyl-4-(?-D-ribofuranosyl)aminobenzene 5'-phosphate, compound 3', N-[(7,8-Dihydropterin-6-yl)methyl]-4-(beta-D-ribofuranosyl)aniline 5'-phosphate (but methylated at 7 and 9) + Diphosphate + 2 S-Adenosyl-L-homocysteine, SAH + 2 Intracellular proton, H+_c  (cytosol)
   Genes: ISG36_RS05360

8. H4MPTS: compound 5' synthesis (methylation step in Marburgensis), EC 3.1.3.-
   7,8-dihydropterin-6-ylmethyl-1-(4-aminophenyl)-1-deoxy-D-ribitol 5'-phosphate + 2 S-Adenosyl-L-methionine, SAM + H2O ⇌ [1-(2-amino-7-methyl-4-oxo-7,8-dihydro-3H-pteridin-6-yl)]ethyl-(4-aminophenyl)-1-deoxy-D-ribitol, compound 5' + 2 S-Adenosyl-L-homocysteine, SAH + Phosphate + 2 Intracellular proton, H+_c  (cytosol)

9. H4MPTS: compound 9' synthesis, EC 2.4.2.-
   [1-(2-amino-7-methyl-4-oxo-7,8-dihydro-3H-pteridin-6-yl)]ethyl-(4-aminophenyl)-1-deoxy-D-ribitol, compound 5' + 5-Phospho-alpha-D-ribose 1-diphosphate ⇌ [1-(2-amino-7-methyl-4-oxo-7,8-dihydro-3H-pteridin-6-yl)]ethyl-(4-aminophenyl)-1-deoxy-5-[1-? -D- ribofuranosyl 5-phosphate]-D-ribitol, compound 9' + Diphosphate + Intracellular proton, H+_c  (cytosol)

10. H4MPTS: dhadrdpr synthesis
   [1-(2-amino-7-methyl-4-oxo-7,8-dihydro-3H-pteridin-6-yl)]ethyl-(4-aminophenyl)-1-deoxy-5-[1-? -D- ribofuranosyl 5-phosphate]-D-ribitol, compound 9' + ATP → [1-(2-amino-7-methyl-4-oxo-7,8-dihydro-3H-pteridin-6-yl)]ethyl-(4-aminophenyl)-1-deoxy-5-[1-? -D- ribofuranosyl triphosphate]-D-ribitol + AMP + Intracellular proton, H+_c  (cytosol)

11. H4MPTS: H2MPT synthesis
   (S)-2-Hydroxyglutarate + [1-(2-amino-7-methyl-4-oxo-7,8-dihydro-3H-pteridin-6-yl)]ethyl-(4-aminophenyl)-1-deoxy-5-[1-? -D- ribofuranosyl triphosphate]-D-ribitol → 7,8-dihydromethanopterin + Diphosphate  (cytosol)

12. DmrX: dihydromethanopterin reductase, EC 1.5.99.15
   reduced coenzyme F420 (8-hydroxy-5-deazaflavin) + 7,8-dihydromethanopterin ⇌ oxidized coenzyme F420 (8-hydroxy-5-deazaflavin) + 5,6,7,8-Tetrahydromethanopterin, tetrahydromethanopterin, THMPT + Intracellular proton, H+_c  (cytosol)
   Genes: ISG36_RS06745

13. H4MPTS: compound 4' synthesis (methylated)
   [1-(2-amino-7-methyl-4-oxo-7,8-dihydro-3H-pteridin-6-yl)]ethyl-4-(?-D-ribofuranosyl)aminobenzene 5'-phosphate, compound 3', N-[(7,8-Dihydropterin-6-yl)methyl]-4-(beta-D-ribofuranosyl)aniline 5'-phosphate (but methylated at 7 and 9) + reduced coenzyme F420 (8-hydroxy-5-deazaflavin) ⇌ [1-(2-amino-7-methyl-4-oxo-7,8-dihydro-3H-pteridin-6-yl)]ethyl-(4-aminophenyl)-1-deoxy-D-ribitol 5'-phosphate, compound 4' + oxidized coenzyme F420 (8-hydroxy-5-deazaflavin) + Intracellular proton, H+_c  (cytosol)

14. H4MPTS: compound 5' synthesis (methylated), EC 3.1.3.-
   [1-(2-amino-7-methyl-4-oxo-7,8-dihydro-3H-pteridin-6-yl)]ethyl-(4-aminophenyl)-1-deoxy-D-ribitol 5'-phosphate, compound 4' + H2O → [1-(2-amino-7-methyl-4-oxo-7,8-dihydro-3H-pteridin-6-yl)]ethyl-(4-aminophenyl)-1-deoxy-D-ribitol, compound 5' + Phosphate  (cytosol)

15. H4MPTS: compound 4' synthesis (nonmethylated)
   reduced coenzyme F420 (8-hydroxy-5-deazaflavin) + N-[(7,8-Dihydropterin-6-yl)methyl]-4-(beta-D-ribofuranosyl)aniline 5'-phosphate ⇌ oxidized coenzyme F420 (8-hydroxy-5-deazaflavin) + 7,8-dihydropterin-6-ylmethyl-1-(4-aminophenyl)-1-deoxy-D-ribitol 5'-phosphate + Intracellular proton, H+_c  (cytosol)

16. SerA: (S)-alpha-hydroxyglutarate dehydrogenase, EC 1.1.1.399
   NAD+ + (S)-2-Hydroxyglutarate ⇌ 2-Oxoglutarate + Intracellular proton, H+_c + NADH  (cytosol)
   Genes: serA

17. H4MPTS: 7,8 dihydropteroate synthase (ref 356, compound 3' synthesis) (non methylated Marburgensis), EC 2.5.1.105
   6-Hydroxymethyl-7,8-dihydropterin diphosphate + 4-(beta-D-Ribofuranosyl)aniline 5'-phosphate, RFAP → Diphosphate + N-[(7,8-Dihydropterin-6-yl)methyl]-4-(beta-D-ribofuranosyl)aniline 5'-phosphate  (cytosol)

18. MptB: Cyclic phosphodiesterase, EC 3.1.4.56
   7,8-Dihydroneopterin 2',3'-cyclic phosphate + H2O → 7,8-Dihydroneopterin 2'-phosphate, dihydroneopterin 2'-monophosphate + Intracellular proton, H+_c  (cytosol)
   Genes: ISG36_RS08125

19. RFAP: Ribofuranosylaminobenzene 5-P-synthase, EC 2.4.2.54
   5-Phospho-alpha-D-ribose 1-diphosphate + 4-Aminobenzoate, AB, 4-aminobenzoic acid → 4-(beta-D-Ribofuranosyl)aniline 5'-phosphate, RFAP + CO2 + Diphosphate  (cytosol)
   Genes: ISG36_RS04035

20. PurB: Adenylosuccinate lyase, EC 4.3.2.-
   beta-RFSA-P ⇌ Fumarate, Fumaric acid + 4-(beta-D-Ribofuranosyl)aniline 5'-phosphate, RFAP  (cytosol)
   Genes: purB

21. Beta-ribofuranosylaminobenzene 5'-phosphate synthase, EC 2.4.2.54
   5-Phospho-alpha-D-ribose 1-diphosphate + 4-Hydroxybenzoate, HB, 4-hydroxybenzoic acid, pABA ⇌ 4-(?-D-ribofuranosyl)hydroxybenzene 5'-phosphate, beta RAH-P + CO2 + Diphosphate  (cytosol)
   Genes: ISG36_RS04035

22. 4-(?-D-ribofuranosyl)hydroxybenzene 5'-phosphate--L-aspartate ligase, (sum), EC 6.3.1.-
   4-(?-D-ribofuranosyl)hydroxybenzene 5'-phosphate, beta RAH-P + ATP + L-Aspartate → beta-RFSA-P + ADP + Phosphate + 2 Intracellular proton, H+_c  (cytosol)
   Genes: ISG36_RS04060

Subsystem: Methanogenesis: Methanopterin